A KEGG organism pathway
Organism: Ehrlichia canis (Prokaryotes > Bacteria > Alphaproteobacteria > Ehrlichia)
The steps and any description are KEGG's general ones. This genome's genes are matched to them by orthology.

## Reaction sequence 1
Step 1: L-Aspartate => 4-Phospho-L-aspartate. ATP + L-Aspartate <=> ADP + 4-Phospho-L-aspartate (R00480, EC 2.7.2.4). Catalysed by aspartate kinase: Ecaj_0808.
Step 2: 4-Phospho-L-aspartate => L-Aspartate 4-semialdehyde. L-Aspartate 4-semialdehyde + Orthophosphate + NADP+ <=> 4-Phospho-L-aspartate + NADPH + H+ (R02291, EC 1.2.1.11). Catalysed by aspartate-semialdehyde dehydrogenase: Ecaj_0944.
Step 3: L-Aspartate 4-semialdehyde => (2S,4S)-4-Hydroxy-2,3,4,5-tetrahydrodipicolinate. L-Aspartate 4-semialdehyde + Pyruvate <=> (2S,4S)-4-Hydroxy-2,3,4,5-tetrahydrodipicolinate + H2O (R10147, EC 4.3.3.7). Catalysed by 4-hydroxy-tetrahydrodipicolinate synthase: Ecaj_0257.
Step 4: (2S,4S)-4-Hydroxy-2,3,4,5-tetrahydrodipicolinate => 2,3,4,5-Tetrahydrodipicolinate. 2,3,4,5-Tetrahydrodipicolinate + NAD+ + H2O <=> (2S,4S)-4-Hydroxy-2,3,4,5-tetrahydrodipicolinate + NADH + H+ (R04198, EC 1.17.1.8). Catalysed by 4-hydroxy-tetrahydrodipicolinate reductase: Ecaj_0579. Alternatively: 2,3,4,5-Tetrahydrodipicolinate + NADP+ + H2O <=> (2S,4S)-4-Hydroxy-2,3,4,5-tetrahydrodipicolinate + NADPH + H+ (R04199, EC 1.17.1.8). Catalysed by 4-hydroxy-tetrahydrodipicolinate reductase: Ecaj_0579.
Step 5: 2,3,4,5-Tetrahydrodipicolinate => N-Succinyl-2-L-amino-6-oxoheptanedioate. Succinyl-CoA + 2,3,4,5-Tetrahydrodipicolinate + H2O <=> CoA + N-Succinyl-2-L-amino-6-oxoheptanedioate (R04365, EC 2.3.1.117). Catalysed by 2,3,4,5-tetrahydropyridine-2,6-dicarboxylate N-succinyltransferase: Ecaj_0031.
Step 6: N-Succinyl-2-L-amino-6-oxoheptanedioate => N-Succinyl-LL-2,6-diaminoheptanedioate. N-Succinyl-LL-2,6-diaminoheptanedioate + 2-Oxoglutarate <=> N-Succinyl-2-L-amino-6-oxoheptanedioate + L-Glutamate (R04475, EC 2.6.1.17). Catalysed by acetylornithine/N-succinyldiaminopimelate aminotransferase: Ecaj_0214.
Step 7: N-Succinyl-LL-2,6-diaminoheptanedioate => LL-2,6-Diaminoheptanedioate. N-Succinyl-LL-2,6-diaminoheptanedioate + H2O <=> Succinate + LL-2,6-Diaminoheptanedioate (R02734, EC 3.5.1.18). Catalysed by succinyl-diaminopimelate desuccinylase: Ecaj_0094.
Step 8: LL-2,6-Diaminoheptanedioate <=> meso-2,6-Diaminoheptanedioate (R02735, EC 5.1.1.7). Catalysed by diaminopimelate epimerase: Ecaj_0026.
Step 9: meso-2,6-Diaminoheptanedioate => L-Lysine. meso-2,6-Diaminoheptanedioate <=> L-Lysine + CO2 (R00451, EC 4.1.1.20). Catalysed by diaminopimelate decarboxylase: Ecaj_0541.

## Reaction sequence 2
Step 1: L-Glutamate => N-Acetyl-L-glutamate. Acetyl-CoA + L-Glutamate <=> CoA + N-Acetyl-L-glutamate (R00259, EC 2.3.1.1). Catalysed by glutamate N-acetyltransferase / amino-acid N-acetyltransferase: Ecaj_0370.
Step 2: N-Acetyl-L-glutamate => N-Acetyl-L-glutamate 5-phosphate. ATP + N-Acetyl-L-glutamate <=> ADP + N-Acetyl-L-glutamate 5-phosphate (R02649, EC 2.7.2.8). Catalysed by acetylglutamate kinase: Ecaj_0444.
Step 3: N-Acetyl-L-glutamate 5-phosphate => N-Acetyl-L-glutamate 5-semialdehyde. N-Acetyl-L-glutamate 5-semialdehyde + Orthophosphate + NADP+ <=> N-Acetyl-L-glutamate 5-phosphate + NADPH + H+ (R03443, EC 1.2.1.38). Catalysed by N-acetyl-gamma-glutamyl-phosphate reductase: Ecaj_0820.
Step 4: N-Acetyl-L-glutamate 5-semialdehyde => N-Acetylornithine. N-Acetylornithine + 2-Oxoglutarate <=> N-Acetyl-L-glutamate 5-semialdehyde + L-Glutamate (R02283, EC 2.6.1.11). Catalysed by acetylornithine/N-succinyldiaminopimelate aminotransferase: Ecaj_0214.
Step 5: N-Acetylornithine => L-Ornithine. N-Acetylornithine + L-Glutamate <=> L-Ornithine + N-Acetyl-L-glutamate (R02282, EC 2.3.1.35). Catalysed by glutamate N-acetyltransferase / amino-acid N-acetyltransferase: Ecaj_0370.

## Reaction sequence 3
Step 1: D-Fructose 6-phosphate + D-Glyceraldehyde 3-phosphate <=> D-Erythrose 4-phosphate + D-Xylulose 5-phosphate (R01067, EC 2.2.1.1). Catalysed by transketolase: Ecaj_0561.
Step 2: D-Erythrose 4-phosphate + D-Fructose 6-phosphate <=> Sedoheptulose 7-phosphate + D-Glyceraldehyde 3-phosphate. Sedoheptulose 7-phosphate + D-Glyceraldehyde 3-phosphate <=> D-Erythrose 4-phosphate + D-Fructose 6-phosphate (R08575, EC 2.2.1.2). Catalysed by transaldolase: Ecaj_0461.
Step 3: Sedoheptulose 7-phosphate + D-Glyceraldehyde 3-phosphate <=> D-Ribose 5-phosphate + D-Xylulose 5-phosphate (R01641, EC 2.2.1.1). Catalysed by transketolase: Ecaj_0561.
Step 4: D-Xylulose 5-phosphate <=> D-Ribulose 5-phosphate. D-Ribulose 5-phosphate <=> D-Xylulose 5-phosphate (R01529, EC 5.1.3.1). Catalysed by ribulose-phosphate 3-epimerase: Ecaj_0049.
Step 5: D-Ribulose 5-phosphate <=> D-Ribose 5-phosphate. D-Ribose 5-phosphate <=> D-Ribulose 5-phosphate (R01056, EC 5.3.1.6). Catalysed by ribose 5-phosphate isomerase B: Ecaj_0401.

## Reaction sequence 4
Step 1: Oxaloacetate + Acetyl-CoA => Citrate. Citrate + CoA <=> Acetyl-CoA + H2O + Oxaloacetate (R00351, EC 2.3.3.1). Catalysed by citrate synthase: Ecaj_0075.
Step 2: Citrate => Isocitrate. Citrate <=> cis-Aconitate + H2O (R01325, EC 4.2.1.3). Catalysed by aconitate hydratase: Ecaj_0828. Then: Isocitrate <=> cis-Aconitate + H2O (R01900, EC 4.2.1.3). Catalysed by aconitate hydratase: Ecaj_0828. Alternatively: Citrate <=> Isocitrate (R01324, EC 4.2.1.3). Catalysed by aconitate hydratase: Ecaj_0828.
Step 3: Isocitrate => 2-Oxoglutarate. Isocitrate + NADP+ <=> Oxalosuccinate + NADPH + H+ (R01899, EC 1.1.1.42). Catalysed by isocitrate dehydrogenase: Ecaj_0890. Then: Oxalosuccinate <=> 2-Oxoglutarate + CO2 (R00268, EC 1.1.1.42). Catalysed by isocitrate dehydrogenase: Ecaj_0890. Alternatively: Isocitrate + NADP+ <=> 2-Oxoglutarate + CO2 + NADPH + H+ (R00267, EC 1.1.1.42). Catalysed by isocitrate dehydrogenase: Ecaj_0890.

## Reaction sequence 5
Step 1: Carbamoyl phosphate + L-Ornithine => L-Citrulline. Carbamoyl phosphate + L-Ornithine <=> Orthophosphate + L-Citrulline (R01398, EC 2.1.3.3). Catalysed by ornithine carbamoyltransferase: Ecaj_0046.
Step 2: L-Citrulline + L-Aspartate => N-(L-Arginino)succinate. ATP + L-Citrulline + L-Aspartate <=> AMP + Diphosphate + N-(L-Arginino)succinate (R01954, EC 6.3.4.5). Catalysed by argininosuccinate synthase: Ecaj_0367.
Step 3: N-(L-Arginino)succinate => L-Arginine + Fumarate. N-(L-Arginino)succinate <=> Fumarate + L-Arginine (R01086, EC 4.3.2.1). Catalysed by argininosuccinate lyase: Ecaj_0180.

## Reaction sequence 6 (genes listed for only part of it)
Step 1: Glycerone phosphate <=> D-Glyceraldehyde 3-phosphate. D-Glyceraldehyde 3-phosphate <=> Glycerone phosphate (R01015, EC 5.3.1.1). Catalysed by triosephosphate isomerase (TIM): Ecaj_0393.
Step 2: D-Glyceraldehyde 3-phosphate <=> 3-Phospho-D-glyceroyl phosphate. D-Glyceraldehyde 3-phosphate + Orthophosphate + NAD+ <=> 3-Phospho-D-glyceroyl phosphate + NADH + H+ (R01061, EC 1.2.1.12). Catalysed by glyceraldehyde 3-phosphate dehydrogenase (phosphorylating): Ecaj_0939.
Step 3: 3-Phospho-D-glyceroyl phosphate <=> 3-Phospho-D-glycerate. ATP + 3-Phospho-D-glycerate <=> ADP + 3-Phospho-D-glyceroyl phosphate (R01512, EC 2.7.2.3). Catalysed by phosphoglycerate kinase: Ecaj_0028.
Step 4: 3-Phospho-D-glycerate <=> 2-Phospho-D-glycerate. 2-Phospho-D-glycerate <=> 3-Phospho-D-glycerate (R01518, EC 5.4.2.12). Catalysed by 2,3-bisphosphoglycerate-independent phosphoglycerate mutase: Ecaj_0523.
Step 5: 2-Phospho-D-glycerate <=> Phosphoenolpyruvate. 2-Phospho-D-glycerate <=> Phosphoenolpyruvate + H2O (R00658, EC 4.2.1.11). Catalysed by enolase 1/2/3: Ecaj_0489.
Step 6: Phosphoenolpyruvate => Pyruvate. Reaction R00200. No gene is listed for this step.

## Further reactions
* Shikimate 3-phosphate => 5-O-(1-Carboxyvinyl)-3-phosphoshikimate. Phosphoenolpyruvate + Shikimate 3-phosphate <=> Orthophosphate + 5-O-(1-Carboxyvinyl)-3-phosphoshikimate (R03460, EC 2.5.1.19). Catalysed by 3-phosphoshikimate 1-carboxyvinyltransferase: Ecaj_0188.
* L-Methionine => S-Adenosyl-L-methionine. Orthophosphate + Diphosphate + S-Adenosyl-L-methionine <=> ATP + L-Methionine + H2O (R00177, EC 2.5.1.6). Catalysed by S-adenosylmethionine synthetase: Ecaj_0945.
* D-Fructose 1,6-bisphosphate <=> D-Glyceraldehyde 3-phosphate. D-Fructose 1,6-bisphosphate <=> Glycerone phosphate + D-Glyceraldehyde 3-phosphate (R01068, EC 4.1.2.13). Catalysed by fructose-bisphosphate aldolase, class I: Ecaj_0059.
* (S)-1-Pyrroline-5-carboxylate => L-Proline. L-Proline + NADP+ <=> (S)-1-Pyrroline-5-carboxylate + NADPH + H+ (R01251, EC 1.5.1.2). Catalysed by pyrroline-5-carboxylate reductase: Ecaj_0941.
* Phenylpyruvate => L-Phenylalanine. L-Phenylalanine + 2-Oxoglutarate <=> Phenylpyruvate + L-Glutamate (R00694, EC 2.6.1.1). Catalysed by aspartate aminotransferase: Ecaj_0333.
* 3-(4-Hydroxyphenyl)pyruvate => L-Tyrosine. L-Tyrosine + 2-Oxoglutarate <=> 3-(4-Hydroxyphenyl)pyruvate + L-Glutamate (R00734, EC 2.6.1.1). Catalysed by aspartate aminotransferase: Ecaj_0333.
* D-Ribose 5-phosphate => 5-Phospho-alpha-D-ribose 1-diphosphate. ATP + D-Ribose 5-phosphate <=> AMP + 5-Phospho-alpha-D-ribose 1-diphosphate (R01049, EC 2.7.6.1). Catalysed by ribose-phosphate pyrophosphokinase: Ecaj_0826.
* L-Aspartate <=> Oxaloacetate. L-Aspartate + 2-Oxoglutarate <=> Oxaloacetate + L-Glutamate (R00355, EC 2.6.1.1). Catalysed by aspartate aminotransferase: Ecaj_0333.
* L-Glutamate => L-Glutamine. ATP + L-Glutamate + Ammonia <=> ADP + Orthophosphate + L-Glutamine (R00253, EC 6.3.1.2). Catalysed by glutamine synthetase: Ecaj_0054, Ecaj_0144.
* Glycine <=> L-Serine. 5,10-Methylenetetrahydrofolate + Glycine + H2O <=> Tetrahydrofolate + L-Serine (R00945, EC 2.1.2.1). Catalysed by glycine hydroxymethyltransferase: Ecaj_0692.
* (S)-1-Pyrroline-5-carboxylate => L-Proline. L-Proline + NAD+ <=> (S)-1-Pyrroline-5-carboxylate + NADH + H+ (R01248, EC 1.5.1.2). Catalysed by pyrroline-5-carboxylate reductase: Ecaj_0941.

Name of this pathway: Biosynthesis of amino acids - Ehrlichia canis
KEGG pathway ecn01230
Class: Pathway map

## Modules complete in this genome
* Ornithine biosynthesis, glutamate => ornithine (M00028)
* Citrate cycle, first carbon oxidation, oxaloacetate => 2-oxoglutarate (M00010)
* PRPP biosynthesis, ribose-5P => PRPP (M00005)
* Pentose phosphate pathway, non-oxidative phase, fructose-6P => ribose-5P (M00007)
* Lysine biosynthesis, succinyl-DAP pathway, aspartate => lysine (M00016)
* Arginine biosynthesis, ornithine => arginine (M00844)
